Serine/threonine-protein kinase B-raf (gene BRAF, UniProt P15056, HMDBP02597, locus 7q34); also called Proto-oncogene B-Raf, p94, v-Raf murine sarcoma viral oncogene homolog B1 (part 2 of 2)

Organism: Homo sapiens

Associated metabolites
DG(22:0/22:0/0:0); DG(22:0/22:1(13Z)/0:0); DG(22:0/22:2(13Z,16Z)/0:0); DG(22:0/22:4(7Z,10Z,13Z,16Z)/0:0); DG(22:0/22:5(4Z,7Z,10Z,13Z,16Z)/0:0); DG(22:0/22:5(7Z,10Z,13Z,16Z,19Z)/0:0); DG(22:0/22:6(4Z,7Z,10Z,13Z,16Z,19Z)/0:0); DG(22:0/24:0/0:0); DG(22:0/24:1(15Z)/0:0); DG(22:1(13Z)/14:0/0:0); DG(22:1(13Z)/14:1(9Z)/0:0); DG(22:1(13Z)/15:0/0:0); DG(22:1(13Z)/16:0/0:0); DG(22:1(13Z)/16:1(9Z)/0:0); DG(22:1(13Z)/18:0/0:0); DG(22:1(13Z)/18:1(11Z)/0:0); DG(22:1(13Z)/18:1(9Z)/0:0); DG(22:1(13Z)/18:2(9Z,12Z)/0:0); DG(22:1(13Z)/18:3(6Z,9Z,12Z)/0:0); DG(22:1(13Z)/18:3(9Z,12Z,15Z)/0:0); DG(22:1(13Z)/18:4(6Z,9Z,12Z,15Z)/0:0); DG(22:1(13Z)/20:0/0:0); DG(22:1(13Z)/20:1(11Z)/0:0); DG(22:1(13Z)/20:2(11Z,14Z)/0:0); DG(22:1(13Z)/20:3(5Z,8Z,11Z)/0:0); DG(22:1(13Z)/20:3(8Z,11Z,14Z)/0:0); DG(22:1(13Z)/20:4(5Z,8Z,11Z,14Z)/0:0); DG(22:1(13Z)/20:4(8Z,11Z,14Z,17Z)/0:0); DG(22:1(13Z)/20:5(5Z,8Z,11Z,14Z,17Z)/0:0); DG(22:1(13Z)/22:0/0:0); DG(22:1(13Z)/22:1(13Z)/0:0); DG(22:1(13Z)/22:2(13Z,16Z)/0:0); DG(22:1(13Z)/22:4(7Z,10Z,13Z,16Z)/0:0); DG(22:1(13Z)/22:5(4Z,7Z,10Z,13Z,16Z)/0:0); DG(22:1(13Z)/22:5(7Z,10Z,13Z,16Z,19Z)/0:0); DG(22:1(13Z)/22:6(4Z,7Z,10Z,13Z,16Z,19Z)/0:0); DG(22:1(13Z)/24:0/0:0); DG(22:1(13Z)/24:1(15Z)/0:0); DG(22:2(13Z,16Z)/14:0/0:0); DG(22:2(13Z,16Z)/14:1(9Z)/0:0); DG(22:2(13Z,16Z)/15:0/0:0); DG(22:2(13Z,16Z)/16:0/0:0); DG(22:2(13Z,16Z)/16:1(9Z)/0:0); DG(22:2(13Z,16Z)/18:0/0:0); DG(22:2(13Z,16Z)/18:1(11Z)/0:0); DG(22:2(13Z,16Z)/18:1(9Z)/0:0); DG(22:2(13Z,16Z)/18:2(9Z,12Z)/0:0); DG(22:2(13Z,16Z)/18:3(6Z,9Z,12Z)/0:0); DG(22:2(13Z,16Z)/18:3(9Z,12Z,15Z)/0:0); DG(22:2(13Z,16Z)/18:4(6Z,9Z,12Z,15Z)/0:0); DG(22:2(13Z,16Z)/20:0/0:0); DG(22:2(13Z,16Z)/20:1(11Z)/0:0); DG(22:2(13Z,16Z)/20:2(11Z,14Z)/0:0); DG(22:2(13Z,16Z)/20:3(5Z,8Z,11Z)/0:0); DG(22:2(13Z,16Z)/20:3(8Z,11Z,14Z)/0:0); DG(22:2(13Z,16Z)/20:4(5Z,8Z,11Z,14Z)/0:0); DG(22:2(13Z,16Z)/20:4(8Z,11Z,14Z,17Z)/0:0); DG(22:2(13Z,16Z)/20:5(5Z,8Z,11Z,14Z,17Z)/0:0); DG(22:2(13Z,16Z)/22:0/0:0); DG(22:2(13Z,16Z)/22:1(13Z)/0:0); DG(22:2(13Z,16Z)/22:2(13Z,16Z)/0:0); DG(22:2(13Z,16Z)/22:4(7Z,10Z,13Z,16Z)/0:0); DG(22:2(13Z,16Z)/22:5(4Z,7Z,10Z,13Z,16Z)/0:0); DG(22:2(13Z,16Z)/22:5(7Z,10Z,13Z,16Z,19Z)/0:0); DG(22:2(13Z,16Z)/22:6(4Z,7Z,10Z,13Z,16Z,19Z)/0:0); DG(22:2(13Z,16Z)/24:0/0:0); DG(22:2(13Z,16Z)/24:1(15Z)/0:0); DG(22:4(7Z,10Z,13Z,16Z)/14:0/0:0); DG(22:4(7Z,10Z,13Z,16Z)/14:1(9Z)/0:0); DG(22:4(7Z,10Z,13Z,16Z)/15:0/0:0); DG(22:4(7Z,10Z,13Z,16Z)/16:0/0:0); DG(22:4(7Z,10Z,13Z,16Z)/16:1(9Z)/0:0); DG(22:4(7Z,10Z,13Z,16Z)/18:0/0:0); DG(22:4(7Z,10Z,13Z,16Z)/18:1(11Z)/0:0); DG(22:4(7Z,10Z,13Z,16Z)/18:1(9Z)/0:0); DG(22:4(7Z,10Z,13Z,16Z)/18:2(9Z,12Z)/0:0); DG(22:4(7Z,10Z,13Z,16Z)/18:3(6Z,9Z,12Z)/0:0); DG(22:4(7Z,10Z,13Z,16Z)/18:3(9Z,12Z,15Z)/0:0); DG(22:4(7Z,10Z,13Z,16Z)/18:4(6Z,9Z,12Z,15Z)/0:0); DG(22:4(7Z,10Z,13Z,16Z)/20:0/0:0); DG(22:4(7Z,10Z,13Z,16Z)/20:1(11Z)/0:0); DG(22:4(7Z,10Z,13Z,16Z)/20:2(11Z,14Z)/0:0); DG(22:4(7Z,10Z,13Z,16Z)/20:3(5Z,8Z,11Z)/0:0); DG(22:4(7Z,10Z,13Z,16Z)/20:3(8Z,11Z,14Z)/0:0); DG(22:4(7Z,10Z,13Z,16Z)/20:4(5Z,8Z,11Z,14Z)/0:0); DG(22:4(7Z,10Z,13Z,16Z)/20:4(8Z,11Z,14Z,17Z)/0:0); DG(22:4(7Z,10Z,13Z,16Z)/20:5(5Z,8Z,11Z,14Z,17Z)/0:0); DG(22:4(7Z,10Z,13Z,16Z)/22:0/0:0); DG(22:4(7Z,10Z,13Z,16Z)/22:1(13Z)/0:0); DG(22:4(7Z,10Z,13Z,16Z)/22:2(13Z,16Z)/0:0); DG(22:4(7Z,10Z,13Z,16Z)/22:4(7Z,10Z,13Z,16Z)/0:0); DG(22:4(7Z,10Z,13Z,16Z)/22:5(4Z,7Z,10Z,13Z,16Z)/0:0); DG(22:4(7Z,10Z,13Z,16Z)/22:5(7Z,10Z,13Z,16Z,19Z)/0:0); DG(22:4(7Z,10Z,13Z,16Z)/22:6(4Z,7Z,10Z,13Z,16Z,19Z)/0:0); DG(22:4(7Z,10Z,13Z,16Z)/24:0/0:0); DG(22:4(7Z,10Z,13Z,16Z)/24:1(15Z)/0:0); DG(22:5(4Z,7Z,10Z,13Z,16Z)/14:0/0:0); DG(22:5(4Z,7Z,10Z,13Z,16Z)/14:1(9Z)/0:0); DG(22:5(4Z,7Z,10Z,13Z,16Z)/15:0/0:0); DG(22:5(4Z,7Z,10Z,13Z,16Z)/16:0/0:0); DG(22:5(4Z,7Z,10Z,13Z,16Z)/16:1(9Z)/0:0); DG(22:5(4Z,7Z,10Z,13Z,16Z)/18:0/0:0); DG(22:5(4Z,7Z,10Z,13Z,16Z)/18:1(11Z)/0:0); DG(22:5(4Z,7Z,10Z,13Z,16Z)/18:1(9Z)/0:0); DG(22:5(4Z,7Z,10Z,13Z,16Z)/18:2(9Z,12Z)/0:0); DG(22:5(4Z,7Z,10Z,13Z,16Z)/18:3(6Z,9Z,12Z)/0:0); DG(22:5(4Z,7Z,10Z,13Z,16Z)/18:3(9Z,12Z,15Z)/0:0); DG(22:5(4Z,7Z,10Z,13Z,16Z)/18:4(6Z,9Z,12Z,15Z)/0:0); DG(22:5(4Z,7Z,10Z,13Z,16Z)/20:0/0:0); DG(22:5(4Z,7Z,10Z,13Z,16Z)/20:1(11Z)/0:0); DG(22:5(4Z,7Z,10Z,13Z,16Z)/20:2(11Z,14Z)/0:0); DG(22:5(4Z,7Z,10Z,13Z,16Z)/20:3(5Z,8Z,11Z)/0:0); DG(22:5(4Z,7Z,10Z,13Z,16Z)/20:3(8Z,11Z,14Z)/0:0); DG(22:5(4Z,7Z,10Z,13Z,16Z)/20:4(5Z,8Z,11Z,14Z)/0:0); DG(22:5(4Z,7Z,10Z,13Z,16Z)/20:4(8Z,11Z,14Z,17Z)/0:0); DG(22:5(4Z,7Z,10Z,13Z,16Z)/20:5(5Z,8Z,11Z,14Z,17Z)/0:0); DG(22:5(4Z,7Z,10Z,13Z,16Z)/22:0/0:0); DG(22:5(4Z,7Z,10Z,13Z,16Z)/22:1(13Z)/0:0); DG(22:5(4Z,7Z,10Z,13Z,16Z)/22:2(13Z,16Z)/0:0); DG(22:5(4Z,7Z,10Z,13Z,16Z)/22:4(7Z,10Z,13Z,16Z)/0:0); DG(22:5(4Z,7Z,10Z,13Z,16Z)/22:5(4Z,7Z,10Z,13Z,16Z)/0:0); DG(22:5(4Z,7Z,10Z,13Z,16Z)/22:5(7Z,10Z,13Z,16Z,19Z)/0:0); DG(22:5(4Z,7Z,10Z,13Z,16Z)/22:6(4Z,7Z,10Z,13Z,16Z,19Z)/0:0); DG(22:5(4Z,7Z,10Z,13Z,16Z)/24:0/0:0); DG(22:5(4Z,7Z,10Z,13Z,16Z)/24:1(15Z)/0:0); DG(22:5(7Z,10Z,13Z,16Z,19Z)/14:0/0:0); DG(22:5(7Z,10Z,13Z,16Z,19Z)/14:1(9Z)/0:0); DG(22:5(7Z,10Z,13Z,16Z,19Z)/15:0/0:0); DG(22:5(7Z,10Z,13Z,16Z,19Z)/16:0/0:0); DG(22:5(7Z,10Z,13Z,16Z,19Z)/16:1(9Z)/0:0); DG(22:5(7Z,10Z,13Z,16Z,19Z)/18:0/0:0); DG(22:5(7Z,10Z,13Z,16Z,19Z)/18:1(11Z)/0:0); DG(22:5(7Z,10Z,13Z,16Z,19Z)/18:1(9Z)/0:0); DG(22:5(7Z,10Z,13Z,16Z,19Z)/18:2(9Z,12Z)/0:0); DG(22:5(7Z,10Z,13Z,16Z,19Z)/18:3(6Z,9Z,12Z)/0:0); DG(22:5(7Z,10Z,13Z,16Z,19Z)/18:3(9Z,12Z,15Z)/0:0); DG(22:5(7Z,10Z,13Z,16Z,19Z)/18:4(6Z,9Z,12Z,15Z)/0:0); DG(22:5(7Z,10Z,13Z,16Z,19Z)/20:0/0:0); DG(22:5(7Z,10Z,13Z,16Z,19Z)/20:1(11Z)/0:0); DG(22:5(7Z,10Z,13Z,16Z,19Z)/20:2(11Z,14Z)/0:0); DG(22:5(7Z,10Z,13Z,16Z,19Z)/20:3(5Z,8Z,11Z)/0:0); DG(22:5(7Z,10Z,13Z,16Z,19Z)/20:3(8Z,11Z,14Z)/0:0); DG(22:5(7Z,10Z,13Z,16Z,19Z)/20:4(5Z,8Z,11Z,14Z)/0:0); DG(22:5(7Z,10Z,13Z,16Z,19Z)/20:4(8Z,11Z,14Z,17Z)/0:0); DG(22:5(7Z,10Z,13Z,16Z,19Z)/20:5(5Z,8Z,11Z,14Z,17Z)/0:0); DG(22:5(7Z,10Z,13Z,16Z,19Z)/22:0/0:0); DG(22:5(7Z,10Z,13Z,16Z,19Z)/22:1(13Z)/0:0); DG(22:5(7Z,10Z,13Z,16Z,19Z)/22:2(13Z,16Z)/0:0); DG(22:5(7Z,10Z,13Z,16Z,19Z)/22:4(7Z,10Z,13Z,16Z)/0:0); DG(22:5(7Z,10Z,13Z,16Z,19Z)/22:5(4Z,7Z,10Z,13Z,16Z)/0:0); DG(22:5(7Z,10Z,13Z,16Z,19Z)/22:5(7Z,10Z,13Z,16Z,19Z)/0:0); DG(22:5(7Z,10Z,13Z,16Z,19Z)/22:6(4Z,7Z,10Z,13Z,16Z,19Z)/0:0); DG(22:5(7Z,10Z,13Z,16Z,19Z)/24:0/0:0); DG(22:5(7Z,10Z,13Z,16Z,19Z)/24:1(15Z)/0:0); DG(22:6(4Z,7Z,10Z,13Z,16Z,19Z)/14:0/0:0); DG(22:6(4Z,7Z,10Z,13Z,16Z,19Z)/14:1(9Z)/0:0); DG(22:6(4Z,7Z,10Z,13Z,16Z,19Z)/15:0/0:0); DG(22:6(4Z,7Z,10Z,13Z,16Z,19Z)/16:0/0:0); DG(22:6(4Z,7Z,10Z,13Z,16Z,19Z)/16:1(9Z)/0:0); DG(22:6(4Z,7Z,10Z,13Z,16Z,19Z)/18:0/0:0); DG(22:6(4Z,7Z,10Z,13Z,16Z,19Z)/18:1(11Z)/0:0); DG(22:6(4Z,7Z,10Z,13Z,16Z,19Z)/18:1(9Z)/0:0); DG(22:6(4Z,7Z,10Z,13Z,16Z,19Z)/18:2(9Z,12Z)/0:0); DG(22:6(4Z,7Z,10Z,13Z,16Z,19Z)/18:3(6Z,9Z,12Z)/0:0); DG(22:6(4Z,7Z,10Z,13Z,16Z,19Z)/18:3(9Z,12Z,15Z)/0:0); DG(22:6(4Z,7Z,10Z,13Z,16Z,19Z)/18:4(6Z,9Z,12Z,15Z)/0:0); DG(22:6(4Z,7Z,10Z,13Z,16Z,19Z)/20:0/0:0); DG(22:6(4Z,7Z,10Z,13Z,16Z,19Z)/20:1(11Z)/0:0); DG(22:6(4Z,7Z,10Z,13Z,16Z,19Z)/20:2(11Z,14Z)/0:0); DG(22:6(4Z,7Z,10Z,13Z,16Z,19Z)/20:3(5Z,8Z,11Z)/0:0); DG(22:6(4Z,7Z,10Z,13Z,16Z,19Z)/20:3(8Z,11Z,14Z)/0:0); DG(22:6(4Z,7Z,10Z,13Z,16Z,19Z)/20:4(5Z,8Z,11Z,14Z)/0:0); DG(22:6(4Z,7Z,10Z,13Z,16Z,19Z)/20:4(8Z,11Z,14Z,17Z)/0:0); DG(22:6(4Z,7Z,10Z,13Z,16Z,19Z)/20:5(5Z,8Z,11Z,14Z,17Z)/0:0); DG(22:6(4Z,7Z,10Z,13Z,16Z,19Z)/22:0/0:0); DG(22:6(4Z,7Z,10Z,13Z,16Z,19Z)/22:1(13Z)/0:0); DG(22:6(4Z,7Z,10Z,13Z,16Z,19Z)/22:2(13Z,16Z)/0:0); DG(22:6(4Z,7Z,10Z,13Z,16Z,19Z)/22:4(7Z,10Z,13Z,16Z)/0:0); DG(22:6(4Z,7Z,10Z,13Z,16Z,19Z)/22:5(4Z,7Z,10Z,13Z,16Z)/0:0); DG(22:6(4Z,7Z,10Z,13Z,16Z,19Z)/22:5(7Z,10Z,13Z,16Z,19Z)/0:0); DG(22:6(4Z,7Z,10Z,13Z,16Z,19Z)/22:6(4Z,7Z,10Z,13Z,16Z,19Z)/0:0); DG(22:6(4Z,7Z,10Z,13Z,16Z,19Z)/24:0/0:0); DG(22:6(4Z,7Z,10Z,13Z,16Z,19Z)/24:1(15Z)/0:0); DG(24:0/14:0/0:0); DG(24:0/14:1(9Z)/0:0); DG(24:0/15:0/0:0); DG(24:0/16:0/0:0); DG(24:0/16:1(9Z)/0:0); DG(24:0/18:0/0:0); DG(24:0/18:1(11Z)/0:0); DG(24:0/18:1(9Z)/0:0); DG(24:0/18:2(9Z,12Z)/0:0); DG(24:0/18:3(6Z,9Z,12Z)/0:0); DG(24:0/18:3(9Z,12Z,15Z)/0:0); DG(24:0/18:4(6Z,9Z,12Z,15Z)/0:0); DG(24:0/20:0/0:0); DG(24:0/20:1(11Z)/0:0); DG(24:0/20:2(11Z,14Z)/0:0); DG(24:0/20:3(5Z,8Z,11Z)/0:0); DG(24:0/20:3(8Z,11Z,14Z)/0:0); DG(24:0/20:4(5Z,8Z,11Z,14Z)/0:0); DG(24:0/20:4(8Z,11Z,14Z,17Z)/0:0); DG(24:0/20:5(5Z,8Z,11Z,14Z,17Z)/0:0); DG(24:0/22:0/0:0); DG(24:0/22:1(13Z)/0:0); DG(24:0/22:2(13Z,16Z)/0:0); DG(24:0/22:4(7Z,10Z,13Z,16Z)/0:0); DG(24:0/22:5(4Z,7Z,10Z,13Z,16Z)/0:0); DG(24:0/22:5(7Z,10Z,13Z,16Z,19Z)/0:0); DG(24:0/22:6(4Z,7Z,10Z,13Z,16Z,19Z)/0:0); DG(24:0/24:0/0:0); DG(24:0/24:1(15Z)/0:0); DG(24:1(15Z)/14:0/0:0); DG(24:1(15Z)/14:1(9Z)/0:0); DG(24:1(15Z)/15:0/0:0); DG(24:1(15Z)/16:0/0:0); DG(24:1(15Z)/16:1(9Z)/0:0); DG(24:1(15Z)/18:0/0:0); DG(24:1(15Z)/18:1(11Z)/0:0); DG(24:1(15Z)/18:1(9Z)/0:0); DG(24:1(15Z)/18:2(9Z,12Z)/0:0); DG(24:1(15Z)/18:3(6Z,9Z,12Z)/0:0); DG(24:1(15Z)/18:3(9Z,12Z,15Z)/0:0); DG(24:1(15Z)/18:4(6Z,9Z,12Z,15Z)/0:0); DG(24:1(15Z)/20:0/0:0); DG(24:1(15Z)/20:1(11Z)/0:0); DG(24:1(15Z)/20:2(11Z,14Z)/0:0); DG(24:1(15Z)/20:3(5Z,8Z,11Z)/0:0); DG(24:1(15Z)/20:3(8Z,11Z,14Z)/0:0); DG(24:1(15Z)/20:4(5Z,8Z,11Z,14Z)/0:0); DG(24:1(15Z)/20:4(8Z,11Z,14Z,17Z)/0:0); DG(24:1(15Z)/20:5(5Z,8Z,11Z,14Z,17Z)/0:0); DG(24:1(15Z)/22:0/0:0); DG(24:1(15Z)/22:1(13Z)/0:0); DG(24:1(15Z)/22:2(13Z,16Z)/0:0); DG(24:1(15Z)/22:4(7Z,10Z,13Z,16Z)/0:0); DG(24:1(15Z)/22:5(4Z,7Z,10Z,13Z,16Z)/0:0); DG(24:1(15Z)/22:5(7Z,10Z,13Z,16Z,19Z)/0:0); DG(24:1(15Z)/22:6(4Z,7Z,10Z,13Z,16Z,19Z)/0:0); DG(24:1(15Z)/24:0/0:0); DG(24:1(15Z)/24:1(15Z)/0:0); DG(O-16:0/18:0/0:0); DG(O-18:0/2:0/0:0); Adenosine triphosphate; ADP; Sorafenib (PMID 16609060, 16901402, 17575107, 16880785, 20812347, 11752352); DG(14:0/0:0/14:0); DG(14:0/0:0/15:0); DG(14:0/0:0/16:0); DG(14:0/0:0/18:0); DG(14:0/0:0/20:0); DG(14:0/0:0/22:0); DG(14:0/0:0/24:0); DG(14:0/0:0/14:1n5); DG(14:0/0:0/16:1n7); DG(14:0/0:0/18:1n7); DG(14:0/0:0/18:1n9); DG(14:0/0:0/20:1n9); DG(14:0/0:0/20:3n9); DG(14:0/0:0/22:1n9); DG(14:0/0:0/24:1n9); DG(14:0/0:0/18:2n6); DG(14:0/0:0/18:3n6); DG(14:0/0:0/20:2n6); DG(14:0/0:0/20:3n6); DG(14:0/0:0/20:4n6); DG(14:0/0:0/22:2n6); DG(14:0/0:0/22:4n6); DG(14:0/0:0/22:5n6); DG(14:0/0:0/18:3n3); DG(14:0/0:0/18:4n3); DG(14:0/0:0/20:4n3); DG(14:0/0:0/20:5n3); DG(14:0/0:0/22:5n3); DG(14:0/0:0/22:6n3); DG(15:0/0:0/15:0); DG(15:0/0:0/16:0); DG(15:0/0:0/18:0); DG(15:0/0:0/20:0); DG(15:0/0:0/22:0); DG(15:0/0:0/24:0); DG(15:0/0:0/14:1n5); DG(15:0/0:0/16:1n7); DG(15:0/0:0/18:1n7); DG(15:0/0:0/18:1n9); DG(15:0/0:0/20:1n9); DG(15:0/0:0/20:3n9); DG(15:0/0:0/22:1n9); DG(15:0/0:0/24:1n9); DG(15:0/0:0/18:2n6); DG(15:0/0:0/18:3n6); DG(15:0/0:0/20:2n6); DG(15:0/0:0/20:3n6); DG(15:0/0:0/20:4n6); DG(15:0/0:0/22:2n6); DG(15:0/0:0/22:4n6); DG(15:0/0:0/22:5n6); DG(15:0/0:0/18:3n3); DG(15:0/0:0/18:4n3); DG(15:0/0:0/20:4n3); DG(15:0/0:0/20:5n3); DG(15:0/0:0/22:5n3); DG(15:0/0:0/22:6n3); DG(16:0/0:0/18:0); DG(16:0/0:0/20:0); DG(16:0/0:0/22:0); DG(16:0/0:0/24:0); DG(16:0/0:0/14:1n5); DG(16:0/0:0/16:1n7); DG(16:0/0:0/18:1n7); DG(16:0/0:0/18:1n9); DG(16:0/0:0/20:1n9); DG(16:0/0:0/20:3n9); DG(16:0/0:0/22:1n9); DG(16:0/0:0/24:1n9); DG(16:0/0:0/18:2n6); DG(16:0/0:0/18:3n6); DG(16:0/0:0/20:2n6); DG(16:0/0:0/20:3n6); DG(16:0/0:0/20:4n6); DG(16:0/0:0/22:2n6); DG(16:0/0:0/22:4n6); DG(16:0/0:0/22:5n6); DG(16:0/0:0/18:3n3); DG(16:0/0:0/18:4n3); DG(16:0/0:0/20:4n3); DG(16:0/0:0/20:5n3); DG(16:0/0:0/22:5n3); DG(16:0/0:0/22:6n3); DG(18:0/0:0/18:0); DG(18:0/0:0/20:0); DG(18:0/0:0/22:0); DG(18:0/0:0/24:0); DG(18:0/0:0/14:1n5); DG(18:0/0:0/16:1n7); DG(18:0/0:0/18:1n7); DG(18:0/0:0/18:1n9); DG(18:0/0:0/20:1n9); DG(18:0/0:0/20:3n9); DG(18:0/0:0/22:1n9); DG(18:0/0:0/24:1n9); DG(18:0/0:0/18:2n6); DG(18:0/0:0/18:3n6); DG(18:0/0:0/20:2n6); DG(18:0/0:0/20:3n6); DG(18:0/0:0/20:4n6); DG(18:0/0:0/22:2n6); DG(18:0/0:0/22:4n6); DG(18:0/0:0/22:5n6); DG(18:0/0:0/18:3n3); DG(18:0/0:0/18:4n3); DG(18:0/0:0/20:4n3); DG(18:0/0:0/20:5n3); DG(18:0/0:0/22:5n3); DG(18:0/0:0/22:6n3); DG(20:0/0:0/20:0); DG(20:0/0:0/22:0); DG(20:0/0:0/24:0); DG(20:0/0:0/14:1n5); DG(20:0/0:0/16:1n7); DG(20:0/0:0/18:1n7); DG(20:0/0:0/18:1n9); DG(20:0/0:0/20:1n9); DG(20:0/0:0/20:3n9); DG(20:0/0:0/22:1n9); DG(20:0/0:0/24:1n9); DG(20:0/0:0/18:2n6); DG(20:0/0:0/18:3n6); DG(20:0/0:0/20:2n6); DG(20:0/0:0/20:3n6); DG(20:0/0:0/20:4n6); DG(20:0/0:0/22:2n6); DG(20:0/0:0/22:4n6); DG(20:0/0:0/22:5n6); DG(20:0/0:0/18:3n3); DG(20:0/0:0/18:4n3); DG(20:0/0:0/20:4n3); DG(20:0/0:0/20:5n3); DG(20:0/0:0/22:5n3); DG(20:0/0:0/22:6n3); DG(22:0/0:0/22:0); DG(22:0/0:0/24:0); DG(22:0/0:0/14:1n5); DG(22:0/0:0/16:1n7); DG(22:0/0:0/18:1n7); DG(22:0/0:0/18:1n9); DG(22:0/0:0/20:1n9); DG(22:0/0:0/20:3n9); DG(22:0/0:0/22:1n9); DG(22:0/0:0/24:1n9); DG(22:0/0:0/18:2n6); DG(22:0/0:0/18:3n6); DG(22:0/0:0/20:2n6); DG(22:0/0:0/20:3n6); DG(22:0/0:0/20:4n6); DG(22:0/0:0/22:2n6); DG(22:0/0:0/22:4n6); DG(22:0/0:0/22:5n6); DG(22:0/0:0/18:3n3); DG(22:0/0:0/18:4n3); DG(22:0/0:0/20:4n3); DG(22:0/0:0/20:5n3); DG(22:0/0:0/22:5n3); DG(22:0/0:0/22:6n3); DG(24:0/0:0/24:0); DG(24:0/0:0/14:1n5); DG(24:0/0:0/16:1n7); DG(24:0/0:0/18:1n7); DG(24:0/0:0/18:1n9); DG(24:0/0:0/20:1n9); DG(24:0/0:0/20:3n9); DG(24:0/0:0/22:1n9); DG(24:0/0:0/24:1n9); DG(24:0/0:0/18:2n6); DG(24:0/0:0/18:3n6); DG(24:0/0:0/20:2n6); DG(24:0/0:0/20:3n6); DG(24:0/0:0/20:4n6); DG(24:0/0:0/22:2n6); DG(24:0/0:0/22:4n6); DG(24:0/0:0/22:5n6); DG(24:0/0:0/18:3n3); DG(24:0/0:0/18:4n3); DG(24:0/0:0/20:4n3); DG(24:0/0:0/20:5n3); DG(24:0/0:0/22:5n3); DG(24:0/0:0/22:6n3); DG(14:1n5/0:0/14:1n5); DG(14:1n5/0:0/16:1n7); DG(14:1n5/0:0/18:1n7); DG(14:1n5/0:0/18:1n9); DG(14:1n5/0:0/20:1n9); DG(14:1n5/0:0/20:3n9); DG(14:1n5/0:0/22:1n9); DG(14:1n5/0:0/24:1n9); DG(14:1n5/0:0/18:2n6); DG(14:1n5/0:0/18:3n6); DG(14:1n5/0:0/20:2n6); DG(14:1n5/0:0/20:3n6); DG(14:1n5/0:0/20:4n6); DG(14:1n5/0:0/22:2n6); DG(14:1n5/0:0/22:4n6); DG(14:1n5/0:0/22:5n6); DG(14:1n5/0:0/18:3n3); DG(14:1n5/0:0/18:4n3); DG(14:1n5/0:0/20:4n3); DG(14:1n5/0:0/20:5n3); DG(14:1n5/0:0/22:5n3); DG(14:1n5/0:0/22:6n3); DG(16:1n7/0:0/16:1n7); DG(16:1n7/0:0/18:1n7); DG(16:1n7/0:0/18:1n9); DG(16:1n7/0:0/20:1n9); DG(16:1n7/0:0/20:3n9); DG(16:1n7/0:0/22:1n9); DG(16:1n7/0:0/24:1n9); DG(16:1n7/0:0/18:2n6); DG(16:1n7/0:0/18:3n6); DG(16:1n7/0:0/20:2n6); DG(16:1n7/0:0/20:3n6); DG(16:1n7/0:0/20:4n6); DG(16:1n7/0:0/22:2n6); DG(16:1n7/0:0/22:4n6); DG(16:1n7/0:0/22:5n6); DG(16:1n7/0:0/18:3n3); DG(16:1n7/0:0/18:4n3); DG(16:1n7/0:0/20:4n3); DG(16:1n7/0:0/20:5n3); DG(16:1n7/0:0/22:5n3); DG(16:1n7/0:0/22:6n3); DG(18:1n7/0:0/18:1n7); DG(18:1n7/0:0/18:1n9); DG(18:1n7/0:0/20:1n9); DG(18:1n7/0:0/20:3n9); DG(18:1n7/0:0/22:1n9); DG(18:1n7/0:0/24:1n9); DG(18:1n7/0:0/18:2n6); DG(18:1n7/0:0/18:3n6); DG(18:1n7/0:0/20:2n6); DG(18:1n7/0:0/20:3n6); DG(18:1n7/0:0/20:4n6); DG(18:1n7/0:0/22:2n6); DG(18:1n7/0:0/22:4n6); DG(18:1n7/0:0/22:5n6); DG(18:1n7/0:0/18:3n3); DG(18:1n7/0:0/18:4n3); DG(18:1n7/0:0/20:4n3); DG(18:1n7/0:0/20:5n3); DG(18:1n7/0:0/22:5n3); DG(18:1n7/0:0/22:6n3); DG(18:1n9/0:0/18:1n9); DG(18:1n9/0:0/20:1n9); DG(18:1n9/0:0/20:3n9); DG(18:1n9/0:0/22:1n9); DG(18:1n9/0:0/24:1n9); DG(18:1n9/0:0/18:2n6); DG(18:1n9/0:0/18:3n6); DG(18:1n9/0:0/20:2n6); DG(18:1n9/0:0/20:3n6); DG(18:1n9/0:0/20:4n6); DG(18:1n9/0:0/22:2n6); DG(18:1n9/0:0/22:4n6); DG(18:1n9/0:0/22:5n6); DG(18:1n9/0:0/18:3n3); DG(18:1n9/0:0/18:4n3); DG(18:1n9/0:0/20:4n3); DG(18:1n9/0:0/20:5n3); DG(18:1n9/0:0/22:5n3); DG(18:1n9/0:0/22:6n3); DG(20:1n9/0:0/20:1n9); DG(20:1n9/0:0/20:3n9); DG(20:1n9/0:0/22:1n9); DG(20:1n9/0:0/24:1n9); DG(20:1n9/0:0/18:2n6); DG(20:1n9/0:0/18:3n6); DG(20:1n9/0:0/20:2n6); DG(20:1n9/0:0/20:3n6); DG(20:1n9/0:0/20:4n6); DG(20:1n9/0:0/22:2n6); DG(20:1n9/0:0/22:4n6); DG(20:1n9/0:0/22:5n6); DG(20:1n9/0:0/18:3n3); DG(20:1n9/0:0/18:4n3); DG(20:1n9/0:0/20:4n3); DG(20:1n9/0:0/20:5n3); DG(20:1n9/0:0/22:5n3); DG(20:1n9/0:0/22:6n3); DG(20:3n9/0:0/20:3n9); DG(20:3n9/0:0/22:1n9); DG(20:3n9/0:0/24:1n9); DG(20:3n9/0:0/18:2n6); DG(20:3n9/0:0/18:3n6); DG(20:3n9/0:0/20:2n6); DG(20:3n9/0:0/20:3n6); DG(20:3n9/0:0/20:4n6); DG(20:3n9/0:0/22:2n6); DG(20:3n9/0:0/22:4n6); DG(20:3n9/0:0/22:5n6); DG(20:3n9/0:0/18:3n3); DG(20:3n9/0:0/18:4n3); DG(20:3n9/0:0/20:4n3); DG(20:3n9/0:0/20:5n3); DG(20:3n9/0:0/22:5n3); DG(20:3n9/0:0/22:6n3); DG(22:1n9/0:0/22:1n9); DG(22:1n9/0:0/24:1n9); DG(22:1n9/0:0/18:2n6); DG(22:1n9/0:0/18:3n6); DG(22:1n9/0:0/20:2n6); DG(22:1n9/0:0/20:3n6); DG(22:1n9/0:0/20:4n6); DG(22:1n9/0:0/22:2n6); DG(22:1n9/0:0/22:4n6); DG(22:1n9/0:0/22:5n6); DG(22:1n9/0:0/18:3n3); DG(22:1n9/0:0/18:4n3); DG(22:1n9/0:0/20:4n3); DG(22:1n9/0:0/20:5n3); DG(22:1n9/0:0/22:5n3); DG(22:1n9/0:0/22:6n3); DG(24:1n9/0:0/24:1n9); DG(24:1n9/0:0/18:2n6); DG(24:1n9/0:0/18:3n6); DG(24:1n9/0:0/20:2n6); DG(24:1n9/0:0/20:3n6); DG(24:1n9/0:0/20:4n6); DG(24:1n9/0:0/22:2n6); DG(24:1n9/0:0/22:4n6); DG(24:1n9/0:0/22:5n6); DG(24:1n9/0:0/18:3n3); DG(24:1n9/0:0/18:4n3); DG(24:1n9/0:0/20:4n3); DG(24:1n9/0:0/20:5n3); DG(24:1n9/0:0/22:5n3); DG(24:1n9/0:0/22:6n3); DG(18:2n6/0:0/18:2n6); DG(18:2n6/0:0/18:3n6); DG(18:2n6/0:0/20:2n6); DG(18:2n6/0:0/20:3n6); DG(18:2n6/0:0/20:4n6); DG(18:2n6/0:0/22:2n6); DG(18:2n6/0:0/22:4n6); DG(18:2n6/0:0/22:5n6); DG(18:2n6/0:0/18:3n3); DG(18:2n6/0:0/18:4n3); DG(18:2n6/0:0/20:4n3); DG(18:2n6/0:0/20:5n3); DG(18:2n6/0:0/22:5n3); DG(18:2n6/0:0/22:6n3); DG(18:3n6/0:0/18:3n6); DG(18:3n6/0:0/20:2n6); DG(18:3n6/0:0/20:3n6); DG(18:3n6/0:0/20:4n6); DG(18:3n6/0:0/22:2n6); DG(18:3n6/0:0/22:4n6); DG(18:3n6/0:0/22:5n6); DG(18:3n6/0:0/18:3n3); DG(18:3n6/0:0/18:4n3); DG(18:3n6/0:0/20:4n3); DG(18:3n6/0:0/20:5n3); DG(18:3n6/0:0/22:5n3); DG(18:3n6/0:0/22:6n3); DG(20:2n6/0:0/20:2n6); DG(20:2n6/0:0/20:3n6); DG(20:2n6/0:0/20:4n6); DG(20:2n6/0:0/22:2n6); DG(20:2n6/0:0/22:4n6); DG(20:2n6/0:0/22:5n6); DG(20:2n6/0:0/18:3n3); DG(20:2n6/0:0/18:4n3); DG(20:2n6/0:0/20:4n3); DG(20:2n6/0:0/20:5n3); DG(20:2n6/0:0/22:5n3); DG(20:2n6/0:0/22:6n3); DG(20:3n6/0:0/20:3n6); DG(20:3n6/0:0/20:4n6); DG(20:3n6/0:0/22:2n6); DG(20:3n6/0:0/22:4n6); DG(20:3n6/0:0/22:5n6); DG(20:3n6/0:0/18:3n3); DG(20:3n6/0:0/18:4n3); DG(20:3n6/0:0/20:4n3); DG(20:3n6/0:0/20:5n3); DG(20:3n6/0:0/22:5n3); DG(20:3n6/0:0/22:6n3); DG(20:4n6/0:0/20:4n6); DG(20:4n6/0:0/22:2n6); DG(20:4n6/0:0/22:4n6); DG(20:4n6/0:0/22:5n6); DG(20:4n6/0:0/18:3n3); DG(20:4n6/0:0/18:4n3); DG(20:4n6/0:0/20:4n3); DG(20:4n6/0:0/20:5n3); DG(20:4n6/0:0/22:5n3); DG(20:4n6/0:0/22:6n3); DG(22:2n6/0:0/22:2n6); DG(22:2n6/0:0/22:4n6); DG(22:2n6/0:0/22:5n6); DG(22:2n6/0:0/18:3n3); DG(22:2n6/0:0/18:4n3); DG(22:2n6/0:0/20:4n3); DG(22:2n6/0:0/20:5n3); DG(22:2n6/0:0/22:5n3); DG(22:2n6/0:0/22:6n3); DG(22:4n6/0:0/22:4n6); DG(22:4n6/0:0/22:5n6); DG(22:4n6/0:0/18:3n3); DG(22:4n6/0:0/18:4n3); DG(22:4n6/0:0/20:4n3); DG(22:4n6/0:0/20:5n3); DG(22:4n6/0:0/22:5n3); DG(22:4n6/0:0/22:6n3); DG(22:5n6/0:0/22:5n6); DG(22:5n6/0:0/18:3n3); DG(22:5n6/0:0/18:4n3); DG(22:5n6/0:0/20:4n3); DG(22:5n6/0:0/20:5n3); DG(22:5n6/0:0/22:5n3); DG(22:5n6/0:0/22:6n3); DG(18:3n3/0:0/18:3n3); DG(18:3n3/0:0/18:4n3); DG(18:3n3/0:0/20:4n3); DG(18:3n3/0:0/20:5n3); DG(18:3n3/0:0/22:5n3); DG(18:3n3/0:0/22:6n3); DG(18:4n3/0:0/18:4n3); DG(18:4n3/0:0/20:4n3); DG(18:4n3/0:0/20:5n3); DG(18:4n3/0:0/22:5n3); DG(18:4n3/0:0/22:6n3); DG(20:4n3/0:0/20:4n3); DG(20:4n3/0:0/20:5n3); DG(20:4n3/0:0/22:5n3); DG(20:4n3/0:0/22:6n3); DG(20:5n3/0:0/20:5n3); DG(20:5n3/0:0/22:5n3); DG(20:5n3/0:0/22:6n3); DG(22:5n3/0:0/22:5n3); DG(22:5n3/0:0/22:6n3); DG(22:6n3/0:0/22:6n3)

Gene Ontology
Function: protein kinase activity; protein serine/threonine kinase activity; receptor signaling protein activity; catalytic activity; adenyl nucleotide binding; adenyl ribonucleotide binding; atp binding; purine nucleoside binding; nucleoside binding; kinase activity; transferase activity, transferring phosphorus-containing groups; transferase activity; binding; molecular transducer activity; signal transducer activity
Process: protein amino acid phosphorylation; metabolic process; phosphorus metabolic process; biological regulation; phosphorylation; signaling pathway; signaling; intracellular signaling pathway; regulation of biological process; cellular metabolic process; regulation of cellular process; signal transduction; phosphate metabolic process

References
PMID 15489334, PMID 19608861, PMID 18669648, PMID 19690332, PMID 18691976, PMID 19369195, PMID 15302935, PMID 17924679, PMID 19413330, PMID 16964243, PMID 18220336, PMID 16959974, PMID 12690205, PMID 12853948, PMID 17344846, PMID 17192257, PMID 16439621, PMID 1508179, PMID 1630826, PMID 2284096, PMID 3043188, PMID 12460919, PMID 12068308, PMID 12198537, PMID 14612909, PMID 14500344, PMID 16474404, PMID 19206169